Quorum sensing - Proteus mirabilis CYPV1
KEGG pathway pvl02024
Organism: Proteus mirabilis CYPV1 (Prokaryotes > Bacteria > Enterobacteria > Proteus)
Derived from the reference map by orthology, which does not show that the pathway is active here.
Only part of this genome's gene assignments is listed here.
Class: Cellular Processes > Cellular community - prokaryotes

[Interactions and regulation (reference wiring, genes placed by orthology)]
- AOB99_04640 [luxS] is linked to R-THMF (relation type not given).
- AOB99_03755 [fusK] activates AOB99_03760 [fusR] by phosphorylation.

[Genes]
- AOB99_08545: GTP cyclohydrolase [K01497; EC 3.5.4.25]
- AOB99_08970: glutamate decarboxylase [K01580; EC 4.1.1.15]
- AOB99_04680: phospho-2-dehydro-3-deoxyheptonate aldolase [K01626; EC 2.5.1.54]
- AOB99_05325: phospho-2-dehydro-3-deoxyheptonate aldolase [K01626; EC 2.5.1.54]
- AOB99_09050: phospho-2-dehydro-3-deoxyheptonate aldolase [K01626; EC 2.5.1.54]
- AOB99_13780: phospho-2-dehydro-3-deoxyheptonate aldolase [K01626; EC 2.5.1.54]
- AOB99_08645: anthranilate synthase [K01657; EC 4.1.3.27]
- AOB99_08650: anthranilate synthase subunit II [K01658; EC 4.1.3.27]
- AOB99_07745: long-chain fatty acid--CoA ligase [K01897; EC 6.2.1.3]
- AOB99_12235: long-chain fatty acid--CoA ligase [K01897; EC 6.2.1.3]
- AOB99_10315: transcriptional regulator [K02403]
- secA (AOB99_12135): preprotein translocase subunit SecA [K03070; EC 7.4.2.8]
- secE (AOB99_15210): preprotein translocase subunit SecE [K03073]
- secG (AOB99_01510): preprotein translocase subunit SecG [K03075]
- secY (AOB99_00775): preprotein translocase subunit SecY [K03076]
- AOB99_04655: signal recognition particle [K03106; EC 3.6.5.4]
- yajC (AOB99_03215): preprotein translocase subunit YajC [K03210]
- hfq (AOB99_01270): host factor-I protein [K03666]
- AOB99_04640: S-ribosylhomocysteinase [K07173; EC 4.4.1.21]
- AOB99_11435: histidine kinase [K07711; EC 2.7.13.3]
- AOB99_09275: peptide ABC transporter ATP-binding protein [K10823]
- ribD (AOB99_03235): 5-amino-6-(5-phosphoribosylamino)uracil reductase [K11752; EC 3.5.4.26, 1.1.1.193]
- AOB99_09300: peptide ABC transporter substrate-binding protein [K15580]
- oppB (AOB99_09290): oligopeptide transport system permease protein [K15581]
- oppD (AOB99_09280): oligopeptide transport system ATP-binding protein [K15583]
- AOB99_03755: histidine kinase [K20263; EC 2.7.13.3]
- AOB99_03760: transcriptional regulator [K20264]
